Calvin-Benson cycle, pentose phosphate pathway in Arabidopsis thaliana
Subsystem of Arnold2014_fum2_Cntl_Loopless_Rmin (HAHerrmann/FluxSamplingCol0Fum2), a genome-scale metabolic model of Arabidopsis thaliana. It holds 4 reactions and 6 genes.

1. F6P transketolase (FTK_h), EC 2.2.1.1
   Fructose 6-phosphate + Glyceraldehyde 3-phosphate <-> Erythrose 4-phosphate + Xylulose 5-phosphate  (chloroplast)
   Genes: 2*(AT3G60750 or AT2G45290)

2. S7P transketolase (STK_h), EC 2.2.1.1
   Sedoheptulose 7-phosphate + Glyceraldehyde 3-phosphate <-> Ribose 5-phosphate + Xylulose 5-phosphate  (chloroplast)
   Genes: 2*(AT3G60750 or AT2G45290)

3. R5P isomerase (R5PI_h), EC 5.3.1.6
   Ribose 5-phosphate <-> Ribulose 5-phosphate  (chloroplast)
   Genes: 2*(EMB3119)

4. Ru5P epimerase (Ru5PE_h), EC 5.1.3.1
   Xylulose 5-phosphate <-> Ribulose 5-phosphate  (chloroplast)
   Genes: 8*(RPE)

Genes: 2*, AT3G60750, AT2G45290, 8*, RPE, EMB3119